Model Exported from COBRA Toolbox (emilpaulitz/PCM): MetaCyc:jasmonic acid biosynthesis
Organism: an organism or community that the file does not name
7 reactions and 7 genes.

- O2, oxygen [chloroplast] + [FA0101] FA 18:3(9Z,12Z,15Z) [chloroplastMembrane] + 0.381259 prot_G00406 [chloroplast] → [FA0200] FA 18:3;O2 [(9Z,11E,15Z)-(13S)-Hydroperoxyoctadeca-9,11,15-trienoate] [chloroplastMembrane]. 13-lipoperoxidase (EC 1.13.11.12), encoded by ATSah_0_1G59950. Rhea 34495, 34496; KEGG R07869; MetaNetX MNXR111452.
- [FA0200] FA 18:3;O2 [(9Z,11E,15Z)-(13S)-Hydroperoxyoctadeca-9,11,15-trienoate] [chloroplastMembrane] + 0.0252128 prot_G01296 [chloroplast] → [FA0200] FA 18:4;O [(9Z)-(13S)-12,13-Epoxyoctadeca-9,11,15-trienoate] [chloroplastMembrane] + H2O, water [chloroplast]. Allene oxide synthase (EC 4.2.1.92), encoded by ATSah_0_5G41460. Rhea 24072, 24073; KEGG R07863; MetaNetX MNXR139566.
- [FA0200] FA 18:4;O [(9Z)-(13S)-12,13-Epoxyoctadeca-9,11,15-trienoate] [chloroplastMembrane] + 0.0861741 prot_G00732 [chloroplast] → [FA0201] FA 18:4;O [(15Z)-12-Oxophyto-10,15-dienoate] [chloroplastMembrane]. Allene oxide cyclase (EC 5.3.99.6), encoded by ATSah_0_3G34650. KEGG R03402; MetaNetX MNXR139192.
- [FA0200] FA 18:4;O [(9Z)-(13S)-12,13-Epoxyoctadeca-9,11,15-trienoate] [chloroplastMembrane] + 0.0856296 prot_G00829 [chloroplast] → [FA0201] FA 18:4;O [(15Z)-12-Oxophyto-10,15-dienoate] [chloroplastMembrane]. Allene oxide cyclase (EC 5.3.99.6), encoded by ATSah_0_3G34660. KEGG R03402; MetaNetX MNXR139192.
- [FA0200] FA 18:4;O [(9Z)-(13S)-12,13-Epoxyoctadeca-9,11,15-trienoate] [chloroplastMembrane] + 0.0878963 prot_G00837 [chloroplast] → [FA0201] FA 18:4;O [(15Z)-12-Oxophyto-10,15-dienoate] [chloroplastMembrane]. Allene oxide cyclase (EC 5.3.99.6), encoded by ATSah_0_3G34670. KEGG R03402; MetaNetX MNXR139192.
- O2, oxygen [chloroplast] + [FA0101] FA 18:3(9Z,12Z,15Z) [chloroplastMembrane] + 0.382153 prot_G00068 [chloroplast] → [FA0200] FA 18:3;O2 [(9Z,11E,15Z)-(13S)-Hydroperoxyoctadeca-9,11,15-trienoate] [chloroplastMembrane]. 13-lipoperoxidase (EC 1.13.11.12), encoded by ATSah_0_1G64650. Rhea 34495, 34496; KEGG R07869; MetaNetX MNXR111452.
- O2, oxygen [chloroplast] + [FA0101] FA 18:3(9Z,12Z,15Z) [chloroplastMembrane] + 0.372018 prot_G00843 [chloroplast] → [FA0200] FA 18:3;O2 [(9Z,11E,15Z)-(13S)-Hydroperoxyoctadeca-9,11,15-trienoate] [chloroplastMembrane]. 13-lipoperoxidase (EC 1.13.11.12), encoded by ATSah_0_3G40960. Rhea 34495, 34496; KEGG R07869; MetaNetX MNXR111452.

Genes: ATSah_0_5G41460, ATSah_0_3G34650, ATSah_0_3G34660, ATSah_0_3G34670, ATSah_0_1G59950, ATSah_0_1G64650, ATSah_0_3G40960